One subsystem of Generated from BioCyc Pathway/Genome Database (eriwitt/HelpColForPTools), a genome-scale metabolic model of an organism or community that the file does not name: 4 reactions and 3 genes.

1. 1-acyl-sn-glycero-3-phosphate acyltransferase, EC 2.3.1.51
   an acyl-CoA + a 1-acyl-sn-glycerol 3-phosphate => a 1,2-diacyl-sn-glycerol 3-phosphate + coenzyme A  (CCO-CYTOSOL)
   Genes: Swol_1345

2. RXN-1381-PALMITYL-COA/GLYCEROL-3P//1-PALMITOYLGLYCEROL-3-PHOSPHATE/CO-A.63., EC 2.3.1.15
   palmitoyl-CoA + sn-glycerol 3-phosphate => 1-palmitoyl-sn-glycerol 3-phosphate + coenzyme A  (CCO-CYTOSOL)
   Genes: (Swol_0771) or (Swol_1324)

3. RXN-1381-TETRADECANOYL-COA/GLYCEROL-3P//CPD-18379/CO-A.46., EC 2.3.1.15
   myristoyl-CoA + sn-glycerol 3-phosphate => 1-myristoyl-sn-glycerol 3-phosphate + coenzyme A  (CCO-CYTOSOL)
   Genes: (Swol_0771) or (Swol_1324)

4. RXN-1381-STEAROYL-COA/GLYCEROL-3P//CPD0-2113/CO-A.41., EC 2.3.1.15
   stearoyl-CoA + sn-glycerol 3-phosphate => 1-stearoyl-sn-glycerol 3-phosphate + coenzyme A  (CCO-CYTOSOL)
   Genes: (Swol_0771) or (Swol_1324)

Subsystem: PWY-5667, PWY4FS-8